818.23 (emmamglass/PATHGENN): Chloroalkane and chloroalkene degradation
Organism: Bacteroides thetaiotaomicron
3 reactions and 5 genes.
The model file names no subsystems; reactions are grouped by the subsystem or pathway that their identifiers have in BiGG, VMH, KEGG or MetaCyc, so a group may be only a fragment of its pathway.
The model names genes by KEGG entries, such as malk:MalAC0309_0109. These are probably homologs, not this organism's own genes.

reaction | equation | compartment | EC | gene rule | PMID
Formaldehyde dehydrogenase | Formaldehyde + H2O + NAD ⇌ Formate + NADH + 2 H+ | cytosol | 1.2.1.46 | malk:MalAC0309_0109 | -
cis-3-Chloro-2-propene-1-ol:NAD+ oxidoreductase | cis-3-Chloro-2-propene-1-ol + NAD ⇌ cis-3-Chloroallyl aldehyde + NADH + H+ | cytosol | 1.1.1.1 | bfr:BF1290 | -
Reduced Ferredoxin:Acetylene Oxidoreductase (Atp-Hydrolysing) | Ethyne + H2O + ATP + H+ + Reducedferredoxin ⇌ Ethylene + ADP + Phosphate + Oxidizedferredoxin | cytosol | 1.18.6.1 | cki:Calkr_1798 or mmaz:MmTuc01_0740 or chd:Calhy_2145 | -